Glycolysis/gluconeogenesis in Staphylococcus aureus subsp aureus 21200
Subsystem of AGORA2 Staphylococcus aureus subsp aureus 21200, a genome-scale metabolic model of Staphylococcus aureus subsp aureus 21200, version 2.01. It holds 33 reactions and 32 genes.

- H2O + Salicin 6-phosphate => 2-(Hydroxymethyl)phenol + D-Glucose 6-phosphate in the cytosol. 6-phospho-beta-glucosidase (EC 3.2.1.86), encoded by SA21200_RS04150.
- D-Glucose 6-phosphate <=> beta-D-glucose 6-phosphate in the cytosol. alpha-D-Glucose 6-phosphate ketol-isomerase (EC 5.3.1.9), encoded by SA21200_RS15660.
- beta-D-glucose 6-phosphate <=> D-Fructose 6-phosphate in the cytosol. beta-D-Glucose 6-phosphate ketol-isomerase (EC 5.3.1.9), encoded by SA21200_RS15660.
- ATP + D-Fructose 6-phosphate => ADP + D-Fructose 1,6-bisphosphate + H+ in the cytosol. Phosphofructokinase (EC 2.7.1.11), encoded by 904730.3.549_22.peg.
- D-Fructose 1,6-bisphosphate <=> Dihydroxyacetone phosphate + Glyceraldehyde 3-phosphate in the cytosol. Fructose-Bisphosphate Aldolase (EC 4.1.2.13), encoded by 904730.3.113_4.peg or 904730.3.1891_5.peg.
- Dihydroxyacetone phosphate <=> Glyceraldehyde 3-phosphate in the cytosol. Triose-Phosphate Isomerase (EC 5.3.1.1), encoded by 904730.3.2471_45.peg.
- Glyceraldehyde 3-phosphate + NAD+ + phosphate <=> 3-Phospho-D-glyceroyl phosphate + H+ + NADH in the cytosol. Glyceraldehyde-3-Phosphate Dehydrogenase (EC 1.2.1.12, 1.2.1.59), no gene assigned.
- 3-Phospho-D-glyceroyl phosphate + H2O => 3-Phospho-D-glycerate + H+ + phosphate in the cytosol. Acylphosphatase (EC 3.6.1.7), encoded by SA21200_RS05305.
- 3-Phospho-D-glycerate + ATP <=> 3-Phospho-D-glyceroyl phosphate + ADP in the cytosol. Phosphoglycerate Kinase (EC 2.7.2.3), encoded by 904730.3.2472_30.peg.
- Glyceraldehyde 3-phosphate + NADP+ + phosphate <=> 3-Phospho-D-glyceroyl phosphate + H+ + NADPH in the cytosol. D-Glyceraldehyde-3-phosphate:NADP+ oxidoreductase(phosphorylating) (EC 1.2.1.13, 1.2.1.59), encoded by 904730.3.538_15.peg.
- D-Glycerate 2-phosphate <=> 3-Phospho-D-glycerate in the cytosol. Phosphoglycerate Mutase (EC 5.4.2.1, 5.4.2.11, 5.4.2.12), encoded by 904730.3.1692_33.peg or 904730.3.2470_34.peg.
- D-Fructose 1,6-bisphosphate + H2O => D-Fructose 6-phosphate + phosphate in the cytosol. Fructose-Bisphosphatase (EC 3.1.3.11), encoded by 904730.3.1785_9.peg.
- D-Glucose 6-phosphate <=> D-Fructose 6-phosphate in the cytosol. Glucose-6-Phosphate Isomerase (EC 5.3.1.9), encoded by 904730.3.2354_27.peg.
- D-Glucose 1-phosphate <=> D-Glucose 6-phosphate in the cytosol. Phosphoglucomutase (EC 5.4.2.2, 5.4.2.5, 5.4.2.8), no gene assigned.
- H2O + Salicin 6-phosphate => 2-(Hydroxymethyl)phenol + beta-D-glucose 6-phosphate in the cytosol. Salicin 6 phosphate glucohydrolase (EC 3.2.1.86), encoded by SA21200_RS04150.
- Arbutin 6-phosphate + H2O => D-Glucose 6-phosphate + Hydroquinone in the cytosol. Arbutin 6-phosphate glucohydrolase (EC 3.2.1.86), encoded by SA21200_RS04150.
- Arbutin 6-phosphate + H2O => beta-D-glucose 6-phosphate + Hydroquinone in the cytosol. Arbutin 6-phosphate glucohydrolase (EC 3.2.1.86), encoded by SA21200_RS04150.
- Ethanol + NAD+ <=> Acetaldehyde + H+ + NADH in the cytosol. alcohol dehydrogenase (ethanol) (EC 1.1.1.1, 1.1.1.71), encoded by SA21200_RS04650 or SA21200_RS11035.
- Acetaldehyde + H2O + NAD+ => Acetate + 2 H+ + NADH in the cytosol. Aldehyde Dehydrogenase (Acetaldehyde, NAD) (EC 1.2.1.3, 1.2.1.5), encoded by SA21200_RS13290 or SA21200_RS07880.
- Acetate + ATP + CoA => Acetyl-CoA + AMP + Diphosphate in the cytosol. Acetyl Coenzyme A Synthetase (EC 6.2.1.1), encoded by SA21200_RS06830.
- S-Acetyldihydrolipoamide + CoA <=> Acetyl-CoA + dihydrolipoamide in the cytosol. pyruvate dehydrogenase (dihydrolipoamide) reversible (EC 2.3.1.12), encoded by SA21200_RS15035.
- dihydrolipoamide + NAD+ => H+ + lipoamide + NADH in the cytosol. pyruvate dehydrogenase (dihydrolipoamide dehydrogenase) (EC 1.8.1.4), encoded by SA21200_RS05840 or SA21200_RS15030 or SA21200_RS04710.
- Acetaldehyde + Thiamine diphosphate <=> Hydroxy ethyl Thiamin diphosphate in the cytosol. Thiamin diphosphate carboxylase, encoded by SA21200_RS11220.
- D-Glyceraldehyde + H2O + NAD+ => D-glycerate + 2 H+ + NADH in the cytosol. aldehyde dehydrogenase D glyceraldehyde NAD, encoded by SA21200_RS07880 or SA21200_RS13290.
- 6-Phospho-beta-D-glucosyl-(1,4)-D-glucose + H2O => D-Glucose 6-phosphate + D-glucose in the cytosol. 6-phospho-beta-glucosidase (EC 3.2.1.86), encoded by SA21200_RS04150.
- beta D-glucose <=> D-glucose in the cytosol. aldose 1-epimerase (glucose), reversible (EC 5.1.3.3), encoded by SA21200_RS11945.
- ATP + D-glucose => ADP + D-Glucose 6-phosphate + H+ in the cytosol. Hexokinase (D-Glucose:ATP) (EC 2.7.1.1, 2.7.1.2), encoded by SA21200_RS05975.
- D-Glycerate 2-phosphate <=> H2O + Phosphoenolpyruvate in the cytosol. Enolase (EC 4.2.1.11), encoded by 904730.3.2469_3.peg.
- ADP + H+ + Phosphoenolpyruvate => ATP + Pyruvate in the cytosol. Pyruvate Kinase (EC 2.7.1.40), encoded by 904730.3.548_36.peg.
- L-lactate + NAD+ <=> H+ + NADH + Pyruvate in the cytosol. L-Lactate Dehydrogenase (EC 1.1.1.27), encoded by SA21200_RS04505 or SA21200_RS04025.
- ATP + D-Fructose 1-phosphate => ADP + D-Fructose 1,6-bisphosphate + H+ in the cytosol. fructose-1-phosphate kinase (EC 2.7.1.56), encoded by SA21200_RS09655 and SA21200_RS08500.
- ATP + beta D-glucose => ADP + beta-D-glucose 6-phosphate + H+ in the cytosol. ATPD-glucose 6-phosphotransferase (EC 2.7.1.1), encoded by SA21200_RS05975.
- ATP + D-Tagatose 6-phosphate => ADP + H+ + D-Tagatose 1,6-biphosphate in the cytosol. Phosphofructokinase (EC 2.7.1.11), encoded by (SA21200_RS09655 and SA21200_RS08500) or SA21200_RS06660.